One subsystem of Enterobacter-Hormaechei (paromita98/RECONSTRUCTION-OF-GENOME-SCALE-METABOLIC-MODEL), a genome-scale metabolic model of Enterobacter hormaechei: 6 reactions.

- H2O + Gluconolactone -> H+ + GLCN in the cytosol. D-Glucono-1,5-lactone lactonohydrolase (EC 3.1.1.17), no gene assigned.
- ATP + GLCN -> H+ + ADP + 6-Phospho-D-gluconate in the cytosol. ATP:D-Gluconate 6-phosphotransferase (EC 2.7.1.12), no gene assigned.
- H2O + L-Arabinono-1,5-lactone -> H+ + L-Arabinonate in the cytosol. L-Arabinono-1,5-lactone lactonohydrolase (EC 3.1.1.17), no gene assigned.
- H2O + L-Gulonolactone <-> H+ + Gulonate in the cytosol. L-Gulono-1,4-lactone lactonohydrolase (EC 3.1.1.17), no gene assigned.
- H2O + 2-Oxepanone -> H+ + 6-Hydroxyhexanoate in the cytosol. epsilon-Caprolactone lactonohydrolase (EC 3.1.1.17), no gene assigned.
- H2O + Dehydroascorbate -> 2,3-Dioxo-L-gulonate in the cytosol. L-Dehydroascorbate lactonohydrolase (EC 3.1.1.17), no gene assigned.

Subsystem: sorbitol biosynthesis II